Phenylalanine metabolism in Gluconacetobacter xylinus (strain NBRC 3288 / BCRC 11682 / LMG 1693)
Subsystem of Path2Models BMID000000140334, a genome-scale metabolic model of Gluconacetobacter xylinus (strain NBRC 3288 / BCRC 11682 / LMG 1693). It holds 21 reactions and 40 genes.
The model assigns no subsystems; reactions are grouped by the KEGG pathway of their KEGG reaction, so a group may be only a fragment of its pathway. Arrows are two-way because the pipeline did not curate directions.

- 2-oxoglutarate + L-phenylalanine <=> keto-phenylpyruvate + L-glutamate in the intracellular. L-Phenylalanine:2-oxoglutarate aminotransferase (EC 2.6.1.1, 2.6.1.24, 2.6.1.42, 2.6.1.5, 2.6.1.57, 2.6.1.58, 2.6.1.60, 2.6.1.7, 2.6.1.9), encoded by GLX_20670 or GLX_09460 or GLX_09470. KEGG R00694.
- H2O + D-phenylalanine zwitterion + an oxidized electron acceptor <=> NH4(+) + keto-phenylpyruvate + AH2 in the intracellular. D-phenylalanine:acceptor oxidoreductase (deaminating) (EC 1.4.99.1), encoded by GLX_01030 or GLX_02810 or GLX_14020. KEGG R01374.
- H2O + dioxygen + phenylethylamine <=> NH4(+) + hydrogen peroxide + phenylacetaldehyde in the intracellular. Phenethylamine:oxygen oxidoreductase (deaminating) (EC 1.4.3.21, 1.4.3.22, 1.4.3.4, 1.4.3.6), encoded by GLX_01410. KEGG R02613.
- H(+) + H2O + 2-phenylacetamide <=> H(+) + NH4(+) + phenylacetate in the intracellular. 2-phenylacetamide amidohydrolase (EC 3.5.1.4), encoded by GLX_14610. KEGG R02540.
- H2O + NAD(+) + L-phenylalanine <=> H(+) + NADH(2-) + NH4(+) + keto-phenylpyruvate in the intracellular. L-phenylalanine:NAD+ oxidoreductase (deaminating) (EC 1.4.1.20, 1.4.1.9), encoded by GLX_09460 or GLX_09470 or GLX_20670. KEGG R00688.
- H(+) + NADH(2-) + phenylacetaldehyde <=> 2-phenylethanol + NAD(+) in the intracellular. Phenylethylalcohol:NAD+ oxidoreductase (EC 1.1.1.1, 1.1.1.90), encoded by MetaCyc_GHBT_1153_MONOMER or MetaCyc_GHBT_1658_MONOMER or MetaCyc_GHBT_1679_MONOMER or MetaCyc_GHBT_2728_MONOMER or MetaCyc_GHBT_2729_MONOMER. KEGG R02611.
- H(+) + NADH(2-) + 3-oxoadipyl-CoA(5-) <=> 3-hydroxyadipyl-CoA + NAD(+) in the intracellular. (S)-3-hydroxyacyl-CoA:NAD+ oxidoreductase (EC 1.1.1.157, 1.1.1.35), no gene assigned. KEGG R06941.
- H2O + 2,3-didehydroadipoyl-CoA <=> 3-hydroxyadipyl-CoA in the intracellular. (3S)-3-hydroxyacyl-CoA hydro-lyase (EC 4.2.1.17), encoded by GLX_18280. KEGG R06942.
- H(+) + NADH(2-) + acetyl-CoA(4-) <=> CoA + acetaldehyde + NAD(+) in the intracellular. acetaldehyde:NAD+ oxidoreductase (CoA-acetylating) (EC 1.2.1.10), encoded by MetaCyc_GHBT_76_MONOMER or MetaCyc_GHBT_169_MONOMER or MetaCyc_GHBT_277_MONOMER or MetaCyc_GHBT_603_MONOMER or MetaCyc_GHBT_604_MONOMER or MetaCyc_GHBT_605_MONOMER or MetaCyc_GHBT_797_MONOMER or MetaCyc_GHBT_1177_MONOMER or MetaCyc_GHBT_1198_MONOMER or MetaCyc_GHBT_1659_MONOMER or MetaCyc_GHBT_2539_MONOMER. KEGG R00228.
- pyruvate + acetaldehyde <=> 4-hydroxy-2-oxopentanoate in the intracellular. 4-hydroxy-2-oxopentanoate pyruvate-lyase (acetaldehyde-forming) (EC 4.1.3.39), encoded by MetaCyc_GHBT_2492_MONOMER. KEGG R00750.
- H2O + 2-Hydroxy-2,4-pentadienoate <=> 4-hydroxy-2-oxopentanoate in the intracellular. R02601 (EC 4.2.1.-, 4.2.1.80), encoded by MetaCyc_GHBT_121_MONOMER. KEGG R02601.
- H2O + dioxygen + L-phenylalanine <=> NH4(+) + keto-phenylpyruvate + hydrogen peroxide in the intracellular. L-Phenylalanine:oxygen oxidoreductase (deaminating) (EC 1.4.3.2), encoded by GLX_09460 or GLX_09470 or GLX_20670. KEGG R00689.
- pyruvate + L-phenylalanine <=> keto-phenylpyruvate + L-alanine zwitterion in the intracellular. L-phenylalanine:pyruvate aminotransferase (EC 2.6.1.58), encoded by GLX_09460 or GLX_09470 or GLX_20670. KEGG R00692.
- diphosphate(3-) + AMP + phenylacetyl-CoA(4-) <=> CoA + ATP + phenylacetate in the intracellular. Phenylacetate:CoA ligase (EC 6.2.1.-, 6.2.1.30), encoded by GLX_22980 or MetaCyc_GHBT_2362_MONOMER. KEGG R02539.
- benzoate + glycine <=> N-benzoylglycine + H2O in the intracellular. N-Benzoylglycine amidohydrolase (EC 3.5.1.32), encoded by GLX_00800. KEGG R01424.
- oxepin-CoA <=> 2-(1,2-epoxy-1,2-dihydrophenyl)acetyl-CoA in the intracellular. 2-(1,2-epoxy-1,2-dihydrophenyl)acetyl-CoA isomerase (EC 5.3.3.18), encoded by GLX_22970 or MetaCyc_GHBT_2361_MONOMER. KEGG R09837.
- H2O + 2-(1,2-epoxy-1,2-dihydrophenyl)acetyl-CoA + NADP(+) <=> H(+) + dioxygen + phenylacetyl-CoA(4-) + NADPH in the intracellular. phenylacetyl-CoA:oxygen oxidoreductase (1,2-epoxidizing) (EC 1.14.13.149), encoded by GLX_22990 or GLX_23000 or GLX_23010 or GLX_23020 or GLX_23030 or MetaCyc_GHBT_2363_MONOMER. KEGG R09838.
- H2O + oxepin-CoA <=> 3-oxo-5,6-dehydrosuberyl-CoA semialdehyde in the intracellular. 2-oxepin-2(3H)-ylideneacetyl-CoA hydrolyase (EC 3.7.1.16), encoded by GLX_23040. KEGG R09836.
- H2O + 3-oxo-5,6-dehydrosuberyl-CoA semialdehyde + NADP(+) <=> 2 H(+) + 3-oxo-5,6-dehydrosuberyl-CoA + NADPH in the intracellular. 3-oxo-5,6-dehydrosuberyl-CoA semialdehyde:NADP+ oxidoreductase (EC 1.17.1.7), encoded by GLX_23040. KEGG R09820.
- CoA + 3-oxo-5,6-dehydrosuberyl-CoA <=> acetyl-CoA(4-) + 2,3-didehydroadipoyl-CoA in the intracellular. R09839, encoded by GLX_22970. KEGG R09839.
- H(+) + L-phenylalanine <=> CO(2) + phenylethylamine in the intracellular. L-phenylalanine carboxy-lyase (phenylethylamine-forming) (EC 4.1.1.28, 4.1.1.53), encoded by MetaCyc_GHBT_564_MONOMER. KEGG R00699.